A KEGG organism pathway
Organism: Cutibacterium acnes 266 (Prokaryotes > Bacteria > Actinomycetota > Cutibacterium)
Projected from a reference pathway through KEGG orthologs, so not all of it need apply to this organism.

Reaction sequence 1 (genes listed for only part of it):
(1) Nitrate <=> Nitrite. Nitrite + Acceptor + H2O <=> Nitrate + Reduced acceptor (R00798, EC 1.7.99.-). Catalysed by nitrate reductase / nitrite oxidoreductase, alpha subunit: narG (PAZ_c05360); nitrate reductase / nitrite oxidoreductase, beta subunit: narH (PAZ_c05350); nitrate reductase gamma subunit: narI (PAZ_c05330).
(2) Nitrite => Nitric oxide. Nitric oxide + H2O + Ferricytochrome c <=> Nitrite + Ferrocytochrome c + H+ (R00783, EC 1.7.2.1). Catalysed by nitrite reductase (NO-forming): PAZ_c00990. Alternatively: Nitric oxide + H2O + Oxidized azurin <=> Nitrite + Reduced azurin + H+ (R00785, EC 1.7.2.1). Catalysed by nitrite reductase (NO-forming): PAZ_c00990.
(3) Nitric oxide => Nitrous oxide. 2 Nitric oxide + 2 Ferrocytochrome c + 2 H+ <=> Nitrous oxide + 2 Ferricytochrome c + H2O (R00294, EC 1.7.2.5). Catalysed by nitric oxide reductase subunit B: norB (PAZ_c20630).
(4) Nitrous oxide => Nitrogen. Reaction R02804. No gene is listed for this step.

Further reactions:
Nitrate => Nitrite. Nitrate + Hydroquinone <=> Nitrite + Quinone + H2O (R09497, EC 1.7.5.1). Catalysed by nitrate reductase / nitrite oxidoreductase, alpha subunit: narG; nitrate reductase / nitrite oxidoreductase, beta subunit: narH; nitrate reductase gamma subunit: narI.
Carbamoyl phosphate => Carbamate. ATP + Carbamate <=> ADP + Carbamoyl phosphate (R01395, EC 2.7.2.2). Catalysed by carbamate kinase: arcC (PAZ_c06200).
Ammonia => L-Glutamine. ATP + L-Glutamate + Ammonia <=> ADP + Orthophosphate + L-Glutamine (R00253, EC 6.3.1.2). Catalysed by glutamine synthetase: glnA2 (PAZ_c07140), glnA1 (PAZ_c07060).
L-Glutamate <=> Ammonia. L-Glutamate + NAD+ + H2O <=> 2-Oxoglutarate + Ammonia + NADH + H+ (R00243, EC 1.4.1.2). Catalysed by glutamate dehydrogenase: gdhB (PAZ_c13890).
L-Glutamate <=> Ammonia. L-Glutamate + NADP+ + H2O <=> 2-Oxoglutarate + Ammonia + NADPH + H+ (R00248, EC 1.4.1.13, 1.4.1.4). Catalysed by glutamate dehydrogenase (NADP+): gdh (PAZ_c16010); glutamate synthase (NADPH) large chain: gltB (PAZ_c11830); glutamate synthase (NADPH) small chain: gltD (PAZ_c11840).
L-Glutamine => L-Glutamate. 2 L-Glutamate + NADP+ <=> L-Glutamine + 2-Oxoglutarate + NADPH + H+ (R00114, EC 1.4.1.13). Catalysed by glutamate synthase (NADPH) large chain: gltB; glutamate synthase (NADPH) small chain: gltD.

Other genes on the map:
narU (PAZ_c05370): nitrite extrusion protein [K02575]

The pathway described above: Nitrogen metabolism - Cutibacterium acnes 266
KEGG pathway paw00910
Class: Metabolism > Energy metabolism

The biological process of the nitrogen cycle is a complex interplay among different microorganisms catalyzing different reactions, where nitrogen is found in various oxidation states ranging from +5 in nitrate to -3 in ammonia. The core nitrogen cycle involves four reduction pathways and two oxidation pathways. Nitrogen fixation is the process of reducing atmospheric molecular nitrogen to ammonia, a biologically useful reduced form incorporated into amino acids and other vital compounds. The ability of fixing atmospheric nitrogen by the nitrogenase enzyme complex is present in restricted prokaryotes (diazotrophs). The other reduction pathways are assimilatory nitrate reduction and dissimilatory nitrate reduction both for conversion to ammonia, and denitrification. Denitrification is a respiration in which nitrate or nitrite is reduced as a terminal electron acceptor under low oxygen or anoxic conditions, producing gaseous nitrogen compounds (N2, NO and N2O) to the atmosphere. The two oxidation pathways are nitrification and anaerobic ammonium oxidation (anammox). Nitrification is the oxidation of ammonia (NH3) with oxygen into nitrite followed by the oxidation of nitrite into nitrate. The first step is performed by ammonia-oxidizing microorganisms (e.g., Nitrosomonas and Nitrosococcus) and the second step by nitrite-oxidizing microorganisms (e.g., Nitrobacter). Anammox is a biochemical process of oxidizing ammonium (NH4+) into dinitrogen gas (N2) using nitrite as an electron acceptor. It occurs in the anammoxosome, a membrane bound compartment inside the cytoplasm, of anammox bacteria (e.g., Planctomycetes).
